A KEGG organism pathway
Organism: Clostridium botulinum H04402 065 (Prokaryotes > Bacteria > Clostridia > Clostridium)
Projected from a reference pathway through KEGG orthologs, so not all of it need apply to this organism.

[Reactions]
  Hydrogen sulfide => L-Cysteine. O-Acetyl-L-serine + Hydrogen sulfide <=> L-Cysteine + Acetate (R00897, EC 2.5.1.47). Catalysed by cysteine synthase: H04402_00194, H04402_00792, H04402_01248.

Name of this pathway: Sulfur cycle - Clostridium botulinum H04402 065
KEGG pathway cbj01320
Class: Pathway map

[Modules complete in this genome]
  Cysteine biosynthesis, serine => cysteine (M00021)
